Benzoate degradation in an organism or community that the file does not name
Subsystem of S69_minglc_871_04-11-2021 (andreas-wagner-uzh/community-assembly-2022), a genome-scale metabolic model of an organism or community that the file does not name. It holds 8 reactions.
The model file names no subsystems; reactions are grouped by the subsystem or pathway that their identifiers have in BiGG, VMH, KEGG or MetaCyc, so a group may be only a fragment of its pathway.

1. 4-Carboxymethylbut-3-en-4-olide enol-lactonohydrolase
   H2O + 3-oxoadipate-enol-lactone → 3-Oxoadipate  (cytosol)

2. 4-Oxalocrotonate carboxy-lyase
   4-Oxalocrotonate → CO2 + op4en  (cytosol)

3. rxn02746
   3-Hydroxy-cis,cis-muconate → Maleylacetate  (cytosol)

4. dicarboxylate enoyl-coa hydratase (c7:0)
   H2O + 6-Carboxyhex-2-enoyl-CoA → 3-Hydroxypimelyl-CoA  (cytosol)

5. 2-Hydroxy-2-hydropyrone-4,6-dicarboxylate lyase (decyclizing)
   4-Carboxy-2-hydroxymuconate semialdehyde → 2-Hydroxy-2-hydropyrone-4,6-dicarboxylate  (cytosol)

6. 2-Hydroxy-2-hydropyrone-4,6-dicarboxylate:NADP+ 6-oxidoreductase
   NADP + 2-Hydroxy-2-hydropyrone-4,6-dicarboxylate → NADPH + H+ + 2-Pyrone-4,6-dicarboxylate  (cytosol)

7. 2-Hydroxy-2-hydropyrone-4,6-dicarboxylate:NAD+ 6-oxidoreductase
   NAD + 2-Hydroxy-2-hydropyrone-4,6-dicarboxylate → NADH + H+ + 2-Pyrone-4,6-dicarboxylate  (cytosol)

8. 4-hydroxybenzoate,NADH:oxygen oxidoreductase (3-hydroxylating)
   NADPH + O2 + H+ + 4hbz → H2O + NADP + Protocatechuate  (cytosol)